Cardiolipin Biosynthesis CL(i-13:0/i-17:0/i-13:0/a-25:0)[rac] (SMP0457632)

Organism: Homo sapiens
Category: Metabolite Pathway / Metabolic

Summary
Cardiolipin (CL) is an important component of the inner mitochondrial membrane where it constitutes about 20% of the total lipid composition. It is essential for the optimal function of numerous enzymes that are involved in mitochondrial energy metabolism (Wikipedia). Cardiolipin biosynthesis occurs mainly in the mitochondria, but there also exists an alternative synthesis route for CDP-diacylglycerol that takes place in the endoplasmic reticulum. This second route may supplement this pathway. All membrane-localized enzymes are coloured dark green in the image. First, dihydroxyacetone phosphate (or glycerone phosphate) from glycolysis is used by the cytosolic enzyme glycerol-3-phosphate dehydrogenase [NAD(+)] to synthesize sn-glycerol 3-phosphate. Second, the mitochondrial outer membrane enzyme glycerol-3-phosphate acyltransferase esterifies an acyl-group to the sn-1 position of sn-glycerol 3-phosphate to form 1-acyl-sn-glycerol 3-phosphate (lysophosphatidic acid or LPA). Third, the enzyme 1-acyl-sn-glycerol-3-phosphate acyltransferase converts LPA into phosphatidic acid (PA or 1,2-diacyl-sn-glycerol 3-phosphate) by esterifying an acyl-group to the sn-2 position of the glycerol backbone. PA is then transferred to the inner mitochondrial membrane to continue cardiolipin synthesis. Fourth, magnesium-dependent phosphatidate cytidylyltransferase catalyzes the conversion of PA into CDP-diacylglycerol. Fifth, CDP-diacylglycerol--glycerol-3-phosphate 3-phosphatidyltransferase synthesizes phosphatidylglycerophosphate (PGP). Sixth, phosphatidylglycerophosphatase and protein-tyrosine phosphatase dephosphorylates PGP to form phosphatidylglycerol (PG). Last, cardiolipin synthase catalyzes the synthesis of cardiolipin by transferring a phosphatidyl group from a second CDP-diacylglycerol to PG. It requires a divalent metal cation cofactor.

Proteins
Glycerol-3-phosphate dehydrogenase [NAD(+)], cytoplasmic (GPD1, P21695); 1-Acyl-sn-glycerol-3-phosphate acyltransferase epsilon (AGPAT5, Q9NUQ2); Phosphatidate cytidylyltransferase 2 (CDS2, O95674); CDP-diacylglycerol--glycerol-3-phosphate 3-phosphatidyltransferase, mitochondrial (PGS1, Q32NB8); Phosphatidylglycerophosphatase and protein-tyrosine phosphatase 1 (PTPMT1, Q8WUK0); Cardiolipin synthase (CRLS1, Q9UJA2); Glycerol-3-phosphate acyltransferase

Genes in the diagram
GPAM

Metabolites
CDP-DG(i-13:0/a-25:0); CDP-DG(i-13:0/i-17:0); Coenzyme A; Cytidine monophosphate; Cytidine triphosphate; Dihydroxyacetone phosphate; Glycerol 3-phosphate; Hydrogen Ion; Isoheptadecanoyl-CoA; Isotridecanoyl-CoA; LysoPA(i-13:0/0:0); NAD; NADH; PA(i-13:0/i-17:0); PG(16:0/16:0); PGP(i-13:0/i-17:0); Phosphate; Pyrophosphate; Water

Reactions among these elements
1. Dihydroxyacetone phosphate + NADH => Glycerol 3-phosphate + NAD; catalyst: Glycerol-3-phosphate dehydrogenase [NAD(+)], cytoplasmic (GPD1)
2. Isotridecanoyl-CoA + Glycerol 3-phosphate => Coenzyme A + LysoPA(i-13:0/0:0); catalyst: Glycerol-3-phosphate acyltransferase (GPAM)
3. LysoPA(i-13:0/0:0) + Isoheptadecanoyl-CoA => PA(i-13:0/i-17:0) + Coenzyme A; catalyst: 1-Acyl-sn-glycerol-3-phosphate acyltransferase epsilon (AGPAT5)
4. Cytidine triphosphate + PA(i-13:0/i-17:0) => Pyrophosphate + CDP-DG(i-13:0/i-17:0); catalyst: Phosphatidate cytidylyltransferase 2 (CDS2)
5. CDP-DG(i-13:0/i-17:0) + Glycerol 3-phosphate => PGP(i-13:0/i-17:0) + Cytidine monophosphate; catalyst: CDP-diacylglycerol--glycerol-3-phosphate 3-phosphatidyltransferase, mitochondrial (PGS1)

References
PMID 16678169, PMID 21173190, PMID 22409430, PMID 16460752, PMID 24549054, PMID 7772607, PMID 14702039, PMID 17974005